One subsystem of blankName (saracardoso/Metabolic_Models), a genome-scale metabolic model of Homo sapiens: 29 reactions and 61 genes.

1. MAR02439, EC 1.13.11.45
   linoleate + O2 -> 11-HpODE  (cytosol)
   Evidence: PMID 11686005

2. MAR02440, EC 1.13.11.12, 1.13.11.33
   linoleate + O2 -> 13(S)-HPODE  (cytosol)
   Genes: ALOX15 or ALOX15B

3. MAR02441, EC 1.11.1.9
   13(S)-HPODE + H+ + NADPH -> 13(S)-HODE + H2O + NADP+  (cytosol)
   Genes: GPX7 or PRDX6 or GPX8 or GPX4 or GPX2 or GPX6 or GPX3 or GPX5 or GPX1

4. MAR02442
   13(S)-HPODE + H2O -> 4-hydroperoxy-2-nonenal + nonanoic acid  (cytosol)
   Evidence: PMID 11408659, 11686005 Closed in the default model.

5. MAR02453
   4-hydroperoxy-2-nonenal -> 4-oxo-2-nonenal + H2O  (cytosol)
   Evidence: PMID 11408659, 11686005 Closed in the default model.

6. MAR02443
   13(S)-HPODE + ferricytochrome C + H+ <-> 13-oxy-radical-octadecadienoate + ferrocytochrome C + H2O  (cytosol)

7. MAR02445
   12,13-epoxylinoleic acid-radical <-> 13-oxy-radical-octadecadienoate  (cytosol)
   Evidence: PMID 11742529

8. MAR02447
   12,13-epoxy-9-alkoxy-(10E)-octadecenoate + ferricytochrome C + H2O <-> 12,13-epoxy-9-hydroperoxy-(10E)-octadecenoate + ferrocytochrome C + H+  (cytosol)

9. MAR02446
   12,13-epoxy-9-hydroperoxy-(10E)-octadecenoate + monodehydroascorbate <-> 12,13-epoxylinoleic acid-radical + ascorbate + O2  (cytosol)
   Evidence: PMID 11742529

10. MAR02455, EC 1.14.14.1
   H+ + linoleate + NADPH + O2 -> 9(10)-EpOME + H2O + NADP+  (cytosol)
   Genes: CYP3A43 or CYP2D6 or CYP3A5 or CYP2C18 or CYP2E1 or CYP2J2 or CYP19A1 or CYP1B1 or CYP2C9 or CYP2C8 or CYP1A1 or CYP1A2 or CYP4B1 or CYP2U1 or CYP3A4 or CYP3A7 or CYP2C19 or CYP2S1 or CYP4F11 or CYP4Z1 or CYP4F12 or CYP4X1 or CYP4F8 or CYP2B6 or CYP2F1 or CYP2A13 or CYP2A7 or CYP2A6

11. MAR02459, EC 3.3.2.9, 3.3.2.10
   9(10)-EpOME + H2O <-> 9,10-hydroxyoctadec-12(Z)-enoate  (cytosol)
   Genes: EPHX2 or EPHX1
   Evidence: PMID 10933884

12. MAR02463, EC 2.4.1.17
   10-hydroxy-octadec-(12Z)-enoate-9-beta-D-glucuronide + H+ + UDP <-> 9,10-hydroxyoctadec-12(Z)-enoate + UDP-glucuronate  (cytosol)
   Genes: UGT2B10 or UGT2A3 or UGT2B28 or UGT3A1 or UGT2B4 or UGT1A6 or UGT3A2 or UGT2B7 or UGT2A1 or UGT2B15 or UGT2B17 or UGT2B11 or UGT1A5 or UGT1A9 or UGT1A1 or UGT1A8 or UGT1A10 or UGT1A3 or UGT1A7 or UGT1A4
   Evidence: PMID 10933884

13. MAR02467, EC 2.4.1.17
   12,13-hydroxyoctadec-9(z)-enoate + UDP-glucuronate <-> 12-hydroxy-13-O-D-glucuronoside-octadec-(9Z)-enoate + H+ + UDP  (cytosol)
   Genes: UGT2B10 or UGT2A3 or UGT2B28 or UGT3A1 or UGT2B4 or UGT1A6 or UGT3A2 or UGT2B7 or UGT2A1 or UGT2B15 or UGT2B17 or UGT2B11 or UGT1A5 or UGT1A9 or UGT1A1 or UGT1A8 or UGT1A10 or UGT1A3 or UGT1A7 or UGT1A4
   Evidence: PMID 10933884

14. MAR02469, EC 2.4.1.17
   12,13-hydroxyoctadec-9(z)-enoate + UDP-glucuronate <-> 12-O-D-glucuronoside-13-hydroxyoctadec-(9Z)-enoate + H+ + UDP  (cytosol)
   Genes: UGT2B10 or UGT2A3 or UGT2B28 or UGT3A1 or UGT2B4 or UGT1A6 or UGT3A2 or UGT2B7 or UGT2A1 or UGT2B15 or UGT2B17 or UGT2B11 or UGT1A5 or UGT1A9 or UGT1A1 or UGT1A8 or UGT1A10 or UGT1A3 or UGT1A7 or UGT1A4
   Evidence: PMID 10933884

15. MAR02456, EC 1.14.14.1
   H+ + linoleate + NADPH + O2 -> 9(10)-EpOME + H2O + NADP+  (endoplasmic reticulum)
   Genes: CYP3A43 or CYP2D6 or CYP3A5 or CYP2C18 or CYP2E1 or CYP2J2 or CYP19A1 or CYP1B1 or CYP2C9 or CYP2C8 or CYP1A1 or CYP1A2 or CYP4B1 or CYP2U1 or CYP3A4 or CYP3A7 or CYP2C19 or CYP2S1 or CYP4F11 or CYP4Z1 or CYP4F12 or CYP4X1 or CYP4F8 or CYP2B6 or CYP2F1 or CYP2A13 or CYP2A7 or CYP2A6

16. MAR02460, EC 3.3.2.9, 3.3.2.10
   9(10)-EpOME + H2O <-> 9,10-hydroxyoctadec-12(Z)-enoate  (endoplasmic reticulum)
   Genes: EPHX2 or EPHX1
   Evidence: PMID 10933884

17. MAR02464, EC 2.4.1.17
   9,10-hydroxyoctadec-12(Z)-enoate + UDP-glucuronate -> 10-hydroxy-octadec-(12Z)-enoate-9-beta-D-glucuronide + H+ + UDP  (endoplasmic reticulum)
   Genes: UGT2B10 or UGT2A3 or UGT2B28 or UGT3A1 or UGT2B4 or UGT1A6 or UGT3A2 or UGT2B7 or UGT2A1 or UGT2B15 or UGT2B17 or UGT2B11 or UGT1A5 or UGT1A9 or UGT1A1 or UGT1A8 or UGT1A10 or UGT1A3 or UGT1A7 or UGT1A4
   Evidence: PMID 10933884

18. MAR02457, EC 1.14.14.1
   H+ + linoleate + NADPH + O2 -> 12(13)-EpOME + H2O + NADP+  (cytosol)
   Genes: CYP3A43 or CYP2D6 or CYP3A5 or CYP2C18 or CYP2E1 or CYP2J2 or CYP19A1 or CYP1B1 or CYP2C9 or CYP2C8 or CYP1A1 or CYP1A2 or CYP4B1 or CYP2U1 or CYP3A4 or CYP3A7 or CYP2C19 or CYP2S1 or CYP4F11 or CYP4Z1 or CYP4F12 or CYP4X1 or CYP4F8 or CYP2B6 or CYP2F1 or CYP2A13 or CYP2A7 or CYP2A6

19. MAR02465, EC 3.3.2.9, 3.3.2.10
   12(13)-EpOME + H2O <-> 12,13-hydroxyoctadec-9(z)-enoate  (cytosol)
   Genes: EPHX2 or EPHX1
   Evidence: PMID 10933884

20. MAR02458, EC 1.14.14.1
   H+ + linoleate + NADPH + O2 -> 12(13)-EpOME + H2O + NADP+  (endoplasmic reticulum)
   Genes: CYP3A43 or CYP2D6 or CYP3A5 or CYP2C18 or CYP2E1 or CYP2J2 or CYP19A1 or CYP1B1 or CYP2C9 or CYP2C8 or CYP1A1 or CYP1A2 or CYP4B1 or CYP2U1 or CYP3A4 or CYP3A7 or CYP2C19 or CYP2S1 or CYP4F11 or CYP4Z1 or CYP4F12 or CYP4X1 or CYP4F8 or CYP2B6 or CYP2F1 or CYP2A13 or CYP2A7 or CYP2A6

21. MAR02466, EC 3.3.2.9, 3.3.2.10
   12(13)-EpOME + H2O <-> 12,13-hydroxyoctadec-9(z)-enoate  (endoplasmic reticulum)
   Genes: EPHX2 or EPHX1
   Evidence: PMID 10933884

22. MAR02468, EC 2.4.1.17
   12,13-hydroxyoctadec-9(z)-enoate + UDP-glucuronate -> 12-hydroxy-13-O-D-glucuronoside-octadec-(9Z)-enoate + H+ + UDP  (endoplasmic reticulum)
   Genes: UGT2B10 or UGT2A3 or UGT2B28 or UGT3A1 or UGT2B4 or UGT1A6 or UGT3A2 or UGT2B7 or UGT2A1 or UGT2B15 or UGT2B17 or UGT2B11 or UGT1A5 or UGT1A9 or UGT1A1 or UGT1A8 or UGT1A10 or UGT1A3 or UGT1A7 or UGT1A4
   Evidence: PMID 10933884

23. MAR02470, EC 2.4.1.17
   12,13-hydroxyoctadec-9(z)-enoate + UDP-glucuronate -> 12-O-D-glucuronoside-13-hydroxyoctadec-(9Z)-enoate + H+ + UDP  (endoplasmic reticulum)
   Genes: UGT2B10 or UGT2A3 or UGT2B28 or UGT3A1 or UGT2B4 or UGT1A6 or UGT3A2 or UGT2B7 or UGT2A1 or UGT2B15 or UGT2B17 or UGT2B11 or UGT1A5 or UGT1A9 or UGT1A1 or UGT1A8 or UGT1A10 or UGT1A3 or UGT1A7 or UGT1A4
   Evidence: PMID 10933884

24. MAR02449
   12,13-epoxy-9-alkoxy-(10E)-octadecenoate + H2O -> 9,10-12,13-diepoxy-octadecanoate + hydroxide  (cytosol)
   Evidence: PMID 11686005, 11408659

25. MAR02450
   9,10-12,13-diepoxy-octadecanoate + O2 -> 1-hydroperoxy-8-carboxyoctyl-3,4-epoxynon-(2E)-enyl-ether  (cytosol)
   Evidence: PMID 11686005, 11408659

26. MAR02451
   1-hydroperoxy-8-carboxyoctyl-3,4-epoxynon-(2E)-enyl-ether -> 4-oxo-2-nonenal + azelaic acid + 3 H+  (cytosol)
   Evidence: PMID 11686005, 11408659 Closed in the default model.

27. MAR02452
   1-hydroperoxy-8-carboxyoctyl-3,4-epoxynon-(2E)-enyl-ether <-> 3,4-epoxynonanal + azelaic acid + H+  (cytosol)
   Evidence: PMID 11686005, 11408659

28. MAR02454
   3,4-epoxynonanal <-> 4-hydroxy-2-nonenal  (cytosol)
   Evidence: PMID 11686005, 11408659

29. RE3410C, EC 4.2.1.17
   9,10-12,13-diepoxy-octadecanoate -> 12,13-epoxy-9-alkoxy-(10E)-octadecenoate + H+  (cytosol)
   Evidence: PMID 11408659, 11686005 Closed in the default model.

Subsystem: Linoleate metabolism